One subsystem of Path2Models BMID000000142487, a genome-scale metabolic model of Escherichia coli (strain ATCC 55124 / KO11): 7 reactions and 21 genes.
The model assigns no subsystems; reactions are grouped by the KEGG pathway of their KEGG reaction, so a group may be only a fragment of its pathway. Arrows are two-way because the pipeline did not curate directions.

1. L-Glutamine amidohydrolase, EC 1.4.1.13, 1.4.7.1, 3.5.1.2, 3.5.1.38, 4.3.3.6, 6.3.5.4, 6.3.5.5
   H2O + L-glutamine zwitterion <-> NH4(+) + L-glutamate  (intracellular)
   Genes: KO11_15545 or KO11_21155 or KO11_04355 or MetaCyc_GI1Q_514_MONOMER or MetaCyc_GI1Q_861_MONOMER or MetaCyc_GI1Q_1296_MONOMER or MetaCyc_GI1Q_3260_MONOMER or MetaCyc_GI1Q_3955_MONOMER or MetaCyc_GI1Q_3956_MONOMER or MetaCyc_GI1Q_515_MONOMER or MetaCyc_GI1Q_2336_MONOMER or MetaCyc_GI1Q_3427_MONOMER

2. L-Glutamate:NADP+ oxidoreductase (deaminating), EC 1.4.1.13, 1.4.1.2, 1.4.1.3, 1.4.1.4
   H2O + NADP(+) + L-glutamate <-> H(+) + NH4(+) + 2-oxoglutarate + NADPH  (intracellular)
   Genes: KO11_13925 or KO11_06605 or KO11_06610 or MetaCyc_GI1Q_514_MONOMER or MetaCyc_GI1Q_861_MONOMER or MetaCyc_GI1Q_1296_MONOMER

3. L-glutamate:NAD+ oxidoreductase (deaminating), EC 1.4.1.2, 1.4.1.3, 1.4.1.4
   H2O + NAD(+) + L-glutamate <-> H(+) + NADH(2-) + NH4(+) + 2-oxoglutarate  (intracellular)
   Genes: KO11_13925 or KO11_06605 or KO11_06610

4. D-Glutamine amidohydrolase, EC 3.5.1.2, 3.5.1.35, 3.5.1.38
   NH4(+) + D-glutamate <-> D-glutamine + H2O  (intracellular)
   Genes: KO11_15545 or KO11_21155

5. glutamate racemase, EC 5.1.1.3
   L-glutamate <-> D-glutamate  (intracellular)
   Genes: KO11_02495 or MetaCyc_GI1Q_4440_MONOMER

6. UDP-N-acetylmuramoyl-L-alanine:D-glutamate ligase(ADP-forming), EC 6.3.2.9
   H(+) + ADP + phosphate + UDP-N-acetylmuramoyl-L-alanyl-D-glutamate(4-) <-> UDP-N-acetylmuramoyl-L-alaninate(3-) + ATP + D-glutamate  (intracellular)
   Genes: KO11_00425 or MetaCyc_GI1Q_3901_MONOMER

7. UDP-N-acetylmuramate:L-alanine ligase (ADP-forming), EC 6.3.2.8
   H(+) + UDP-N-acetylmuramoyl-L-alaninate(3-) + ADP + phosphate <-> ATP + L-alanine zwitterion + UDP-N-acetyl-alpha-D-muramate  (intracellular)
   Genes: KO11_00440 or MetaCyc_GI1Q_3898_MONOMER

Genes: KO11_13925, KO11_06605, KO11_06610, MetaCyc_GI1Q_514_MONOMER, MetaCyc_GI1Q_861_MONOMER, MetaCyc_GI1Q_1296_MONOMER, KO11_15545, KO11_21155, KO11_04355, MetaCyc_GI1Q_3260_MONOMER, MetaCyc_GI1Q_3955_MONOMER, MetaCyc_GI1Q_3956_MONOMER, MetaCyc_GI1Q_515_MONOMER, MetaCyc_GI1Q_2336_MONOMER, MetaCyc_GI1Q_3427_MONOMER, KO11_00440, MetaCyc_GI1Q_3898_MONOMER, KO11_00425, MetaCyc_GI1Q_3901_MONOMER, KO11_02495, MetaCyc_GI1Q_4440_MONOMER

Subsystem: D-Glutamine and D-glutamate metabolism